16bestgem Phytophthora infestans: C4 photosynthetic carbon assimilation cycle, PEPCK type
Organism: Phytophthora infestans
10 reactions and 51 genes.

1. L-Alanine:2-oxoglutarate aminotransferase
   2-oxoglutarate + L-alanine <-> L-glutamate + pyruvate  (cytosol)
   Genes: PITG_03593T0 and PITG_03599T0

2. L-Aspartate:2-oxoglutarate aminotransferase
   L-aspartate + 2-oxoglutarate <-> oxaloacetate + L-glutamate  (cytosol)
   Genes: (PITG_01188T0 and PITG_01195T0) or (PITG_02256T0) or (PITG_01193T0) or (PITG_08888T0 and PITG_08901T0 and PITG_17571T0 and PITG_14156T0 and PITG_08890T0) or (PITG_03755T0) or (PITG_10610T0) or (PITG_09778T0)

3. L-Aspartate:2-oxoglutarate aminotransferase
   2-oxoglutarate + L-aspartate <-> oxaloacetate + L-glutamate  (cytosol)
   Genes: (PITG_01188T0 and PITG_01195T0) or (PITG_02256T0) or (PITG_03755T0)

4. L-Alanine:2-oxoglutarate aminotransferase
   2-oxoglutarate + L-alanine <-> L-glutamate + pyruvate  (cytosol)
   Genes: PITG_03593T0 and PITG_03599T0

5. ATP:pyruvate,orthophosphate phosphotransferase
   pyruvate + phosphate + ATP <-> H+ + phosphoenolpyruvate + AMP + diphosphate  (cytosol)
   Genes: (PITG_03721T0 and PITG_03724T0) or (PITG_22630T0) or (PITG_03723T0)

6. phosphoenolpyruvate carboxylase
   phosphoenolpyruvate + hydrogencarbonate -> phosphate + oxaloacetate  (cytosol)
   Genes: PITG_00165T0

7. malate dehydrogenase (NADP+)
   (S)-malate + NADP+ <-> H+ + NADPH + oxaloacetate  (cytosol)
   Genes: PITG_13614T0

8. ATP:oxaloacetate carboxy-lyase (transphosphorylating)
   oxaloacetate + ATP <-> CO2 + phosphoenolpyruvate + ADP  (cytosol)
   Genes: (PITG_20607T0 and PITG_10210T0 and PITG_11189T0) or (PITG_11189T0) or (PITG_20607T0 and PITG_10210T0) or (PITG_11093T0) or (PITG_14254T0) or (PITG_05307T0)

9. oxaloacetate decarboxylase
   (S)-malate + NADP+ -> pyruvate + CO2 + NADPH  (cytosol)
   Genes: (PITG_17753T0) or (PITG_13658T0) or (PITG_11065T0) or (PITG_17471T0) or (PITG_08769T0 and PITG_08766T0)

10. Carbonic acid hydro-lyase
   hydrogencarbonate + H+ <-> CO2 + H2O  (cytosol)
   Genes: (PITG_08497T0) or (PITG_00674T0 and PITG_00673T0 and PITG_00682T0) or (PITG_19282T0) or (PITG_01064T0 and PITG_22200T0) or (PITG_17837T0 and PITG_17842T0 and PITG_14412T0 and PITG_17848T0 and PITG_18284T0 and PITG_21981T0 and PITG_17845T0 and PITG_01908T0 and PITG_17808T0 and PITG_17844T0 and PITG_21980T0 and PITG_17846T0) or (PITG_00682T0) or (PITG_14412T0) or (PITG_17837T0 and PITG_17842T0 and PITG_17848T0 and PITG_18284T0 and PITG_21981T0 and PITG_17845T0 and PITG_01908T0 and PITG_17808T0 and PITG_17844T0 and PITG_21980T0 and PITG_17846T0) or (PITG_00674T0 and PITG_00673T0)

Genes: PITG_03593T0, PITG_03599T0, PITG_01188T0, PITG_01195T0, PITG_02256T0, PITG_01193T0, PITG_08888T0, PITG_08901T0, PITG_17571T0, PITG_14156T0, PITG_08890T0, PITG_03755T0, PITG_10610T0, PITG_09778T0, PITG_13614T0, PITG_17753T0, PITG_13658T0, PITG_11065T0, PITG_17471T0, PITG_08769T0, PITG_08766T0, PITG_00165T0, PITG_20607T0, PITG_10210T0, PITG_11189T0, PITG_11093T0, PITG_14254T0, PITG_05307T0, PITG_03721T0, PITG_03724T0, PITG_22630T0, PITG_03723T0, PITG_08497T0, PITG_00674T0, PITG_00673T0, PITG_00682T0, PITG_19282T0, PITG_01064T0, PITG_22200T0, PITG_17837T0, PITG_17842T0, PITG_14412T0, PITG_17848T0, PITG_18284T0, PITG_21981T0, PITG_17845T0, PITG_01908T0, PITG_17808T0, PITG_17844T0, PITG_21980T0, PITG_17846T0